Transport, ER membrane to Golgi membrane in Yarrowia lipolytica CLIB122
Subsystem of BOFsensitivity_Yl (jdtibochab/sensitivityAnalysis), a genome-scale metabolic model of Yarrowia lipolytica CLIB122. It holds 5 reactions.

1. diglyceride transport, ER membrane-Golgi membrane (3789g)
   diglyceride_ActiveX VT [compartment s] → diglyceride_ActiveX VT [mitochondrial intermembrane space] Closed in the default model.

2. phosphatidate transport, ER membrane-Golgi membrane (3797g)
   Phosphatidate [compartment s] ⇌ Phosphatidate [mitochondrial intermembrane space]

3. 1-phosphatidyl-1D-myo-inositol transport, ER membrane-Golgi membrane (3805g)
   1-phosphatidyl-1D-myo-inositol_ActiveX VT [compartment s] ⇌ 1-phosphatidyl-1D-myo-inositol_ActiveX VT [mitochondrial intermembrane space]

4. phosphatidyl-L-serine transport, ER membrane-Golgi membrane (3813g)
   phosphatidyl-L-serine [compartment s] ⇌ phosphatidyl-L-serine [mitochondrial intermembrane space]

5. phosphatidylethanolamine transport, Golgi membrane-ER membrane (3821g)
   Phosphatidylethanolamine [mitochondrial intermembrane space] ⇌ Phosphatidylethanolamine [compartment s]